Pentose phosphate pathway in Escherichia coli 90 0091
Subsystem of AGORA2 Escherichia coli 90 0091, a genome-scale metabolic model of Escherichia coli 90 0091, version 2.01. It holds 27 reactions and 36 genes.

reaction | equation | compartment | EC | gene rule | PMID
5-dehydro-D-gluconate reductase | 5-Dehydro-D-gluconate + H+ + NADPH <-> D-gluconate + NADP+ | cytosol | 1.1.1.69 | - | -
gluconokinase | ATP + D-gluconate -> 6-Phospho-D-gluconate + ADP + H+ | cytosol | 2.7.1.12 | (BC08_RS24220 or WP_000108330.1) or (WP_000108330.1 or BC08_RS24220) | -
6-phosphogluconate dehydratase | 6-Phospho-D-gluconate -> 2-Dehydro-3-deoxy-D-gluconate 6-phosphate + H2O | cytosol | 4.2.1.12 | 1005400.3.2684_2.peg | -
2-dehydro-3-deoxy-phosphogluconate aldolase | 2-Dehydro-3-deoxy-D-gluconate 6-phosphate -> Glyceraldehyde 3-phosphate + Pyruvate | cytosol | 4.1.2.14 | - | -
2-Deoxy-D-ribose-5-phosphate acetaldehyde-lyase | 2-deoxy-D-ribose 5-phosphate(2-) <-> Acetaldehyde + Glyceraldehyde 3-phosphate | cytosol | 4.1.2.4 | BC08_RS01355 | -
Transaldolase | Glyceraldehyde 3-phosphate + Sedoheptulose 7-phosphate <-> D-Erythrose 4-phosphate + D-Fructose 6-phosphate | cytosol | 2.2.1.2 | 1005400.3.274_41.peg or 1005400.3.3507_41.peg | -
Sedoheptulose 1,7-bisphosphate D-glyceraldehyde-3-phosphate-lyase | Sedoheptulose 1,7-bisphosphate <-> Dihydroxyacetone phosphate + D-Erythrose 4-phosphate | cytosol | 4.1.2.13 | (BC08_RS21655 or BC08_RS32005) or BC08_RS16550 or WP_000440775.1 | -
Transketolase | D-Erythrose 4-phosphate + D-xylulose 5-phosphate(2-) <-> D-Fructose 6-phosphate + Glyceraldehyde 3-phosphate | cytosol | 2.2.1.1 | 1005400.3.3508_42.peg or 1005400.3.4011_42.peg | -
D-xylulose-5-phosphate:thiamin diphosphate glycolaldehydetransferase | H+ + Thiamine diphosphate + D-xylulose 5-phosphate(2-) <-> alpha,beta-Dihydroxyethyl-ThDP + Glyceraldehyde 3-phosphate | cytosol | - | WP_000006821.1 | -
Transketolase | alpha-D-Ribose 5-phosphate + D-xylulose 5-phosphate(2-) <-> Glyceraldehyde 3-phosphate + Sedoheptulose 7-phosphate | cytosol | 2.2.1.1 | 1005400.3.3508_42.peg or 1005400.3.4011_42.peg | -
ATPSedoheptulose 7-phosphate 1-phosphotransferase | ATP + Sedoheptulose 7-phosphate -> ADP + H+ + Sedoheptulose 1,7-bisphosphate | cytosol | 2.7.1.11 | BC08_RS27185 | -
Phosphogluconate Dehydrogenase | 6-Phospho-D-gluconate + NADP+ -> CO2 + NADPH + D-ribulose 5-phosphate(2-) | cytosol | 1.1.1.351, 1.1.1.44 | 1005400.3.2972_18.peg | -
Ribulose 5-Phosphate 3-Epimerase | D-ribulose 5-phosphate(2-) <-> D-xylulose 5-phosphate(2-) | cytosol | 5.1.3.1 | WP_000816280.1 or BC08_RS23925 | -
Ribose-5-Phosphate Isomerase | alpha-D-Ribose 5-phosphate <-> D-ribulose 5-phosphate(2-) | cytosol | 5.3.1.6 | - | -
Deoxyribokinase | ATP + 2-deoxy-D-ribose -> 2-deoxy-D-ribose 5-phosphate(2-) + ADP + H+ | cytosol | 2.7.1.15 | BC08_RS26375 or WP_000621641.1 or WP_001300603.1 | -
2-Deoxy-D-Ribose 1-Phosphate 1, 5-Phosphomutase Ec:5.4.2.7 | 2-Deoxy-D-ribose 1-phosphate <-> 2-deoxy-D-ribose 5-phosphate(2-) | cytosol | 5.4.2.7 | (WP_000816471.1 or BC08_RS01365) or BC08_RS28555 | -
glucose 6-phosphate dehydrogenase | D-Glucose 6-phosphate + NADP+ -> 6-phospho-D-glucono-1,5-lactone + H+ + NADPH | cytosol | - | WP_000301737.1 or BC08_RS14620 | -
6-Phosphogluconolactonase | 6-phospho-D-glucono-1,5-lactone + H2O -> 6-Phospho-D-gluconate + H+ | cytosol | 3.1.1.31 | 1005400.3.1085_32.peg | -
Glucose dehydrogenase (ubiquinone-8 as acceptor), periplasmatic | D-glucose [periplasm] + H2O [periplasm] + Ubiquinone-8 [cytosol] -> D-gluconate [periplasm] + H+ [periplasm] + Ubiquinol-8 [cytosol] | several | - | - | -
ATP:Sedoheptulose 1-Phosphotransferase | Sedoheptulose + ATP <-> Sedoheptulose 1-phosphate + ADP + H+ | cytosol | 2.7.1.3 | BC08_RS27520 | -
L-idonate 5-dehydrogenase | 5-Dehydro-D-gluconate + H+ + NADH <-> L-Idonate + NAD+ | cytosol | 1.1.1.264 | - | -
Phosphopentomutase | alpha-D-Ribose 1-phosphate <-> alpha-D-Ribose 5-phosphate | cytosol | 5.4.2.-, 5.4.2.2, 5.4.2.7 | (BC08_RS01365 or WP_000816471.1) or (WP_000775783.1 or BC08_RS11510) or BC08_RS28555 | -
Phosphoribosylpyrophosphate Synthetase | ATP + alpha-D-Ribose 5-phosphate <-> AMP + H+ + 5-Phospho-alpha-D-ribose 1-diphosphate | cytosol | 2.7.6.1 | BC08_RS10380 or WP_001298109.1 | -
Ribokinase | ATP + D-ribose -> ADP + H+ + alpha-D-Ribose 5-phosphate | cytosol | 2.7.1.15 | BC08_RS26375 or WP_000621641.1 or WP_001300603.1 | -
D-Ribulokinase | ATP + D-ribulose -> ADP + H+ + D-ribulose 5-phosphate(2-) | cytosol | 2.7.1.47 | (WP_000951872.1 or BC08_RS01815) or (WP_001195634.1 or BC08_RS16585) | -
L-ribulokinase (L-ribulose) | ATP + L-Ribulose -> ADP + H+ + L-Ribulose 5-phosphate | cytosol | 2.7.1.16 | WP_000951872.1 or BC08_RS01815 | -
Xylulokinase | ATP + D-xylulose -> ADP + H+ + D-xylulose 5-phosphate(2-) | cytosol | 2.7.1.17 | BC08_RS25105 | -